342617.7 (emmamglass/PATHGENN): Drug metabolism - other enzymes
Organism: Streptococcus agalactiae CJB111
10 reactions and 13 genes.
The model file names no subsystems; reactions are grouped by the subsystem or pathway that their identifiers have in BiGG, VMH, KEGG or MetaCyc, so a group may be only a fragment of its pathway.
The model names genes by KEGG entries, such as sagm:BSA_7880. These are probably homologs, not this organism's own genes.

- SN-38G + H2O <=> SN-38 + beta-D-Glucuronic acid in the cytosol. SN38 glucuronide glucuronosohydrolase (EC 3.2.1.31), encoded by sagm:BSA_7880.
- 5'-Deoxy-5-fluorocytidine + H2O + H+ <=> Doxifluridine + NH3 in the cytosol. 5'-deoxy-5-fluorocytidine aminohydrolase (EC 3.5.4.5), encoded by sag:SAG0953 or sagp:V193_04415.
- 5-FU + Ribose 1-phosphate => 5-Fluorouridine + Phosphate in the cytosol. 5-fluorouridine:phosphate alpha-D-ribosyltransferase (EC 2.4.2.3), encoded by spy:SPy_1869 or glo:Glov_2578.
- ATP + 5-Fluorouridine <=> 5-Fluorouridine monophosphate + ADP + H+ in the cytosol. ATP:5-fluorouridine 5'-phosphotransferase (EC 2.7.1.48), encoded by sag:SAG0826.
- 6-Methylmercaptopurine + PRPP <=> 6-Methylthioinosine-5'-monophosphate + PPi + H+ in the cytosol. 6-Methylthiopurine 5'-Monophosphate Ribonucleotide:Diphosphate Phospho-D-Ribosyltransferase (EC 2.4.2.8), encoded by sag:SAG0015.
- Mercaptopurine + PRPP <=> 6-Thioinosine 5'-monophosphate + PPi + H+ in the cytosol. 6-Thioinosine 5'-Monophosphate:Diphosphate Phospho-D-Ribosyltransferase (EC 2.4.2.8), encoded by sag:SAG0015.
- 6-Thioinosine 5'-monophosphate + H2O + NAD <=> 6-Thioxanthine 5'-monophosphate + NADH + H+ in the cytosol. 6-thioinosine 5'-monophosphate:NAD+ oxidoreductase (EC 1.1.1.205), encoded by mvu:Metvu_1243 or acf:AciM339_0729 or sag:SAG2159.
- H2O + ATP + L-Glutamine + 6-Thioxanthine 5'-monophosphate <=> 6-Thioguanosine monophosphate + PPi + AMP + L-Glutamate + 3 H+ in the cytosol. 6-Thioxanthine 5'-Monophosphate:L-Glutamine Amido-Ligase (Amp-Forming) (EC 6.3.5.2), encoded by sag:SAG0967 or chv:CHELV3228_0390.
- Thioguanine + PRPP <=> PPi + H+ + 6-Thioguanosine monophosphate in the cytosol. 6-Thioguanosine Monophosphate:Diphosphate Phospho-D-Ribosyltransferase (EC 2.4.2.8), encoded by sag:SAG0015.
- Floxuridine + ATP <=> 5-Fluorodeoxyuridine monophosphate + ADP + H+ in the cytosol. ATP:5-fluorodeoxyuridine 5'-phosphotransferase (EC 2.7.1.21), encoded by sagm:BSA_11480.